Lightreactions in an organism or community that the file does not name (part 21 of 44)
Subsystem of Model Exported from COBRA Toolbox (emilpaulitz/PCM), a genome-scale metabolic model of an organism or community that the file does not name. It holds 1302 reactions and 102 genes.

766. photosystem II (PSII_h_EXP_336), EC 1.10.3.9
   2 H2O, water [chloroplast] + 4 H+, proton [chloroplast] + 4 Photon [chloroplast] + 2 Plastoquinone-9 [chloroplast] + 0.00585607 prot_G00178 [chloroplast] + 0.00847227 prot_G00239 [chloroplast] + 0.0043989 prot_G00309 [chloroplast] + 0.00851752 prot_G00338 [chloroplast] + 0.00354605 prot_G00453 [chloroplast] + 0.00411388 prot_G00557 [chloroplast] + 0.00334461 prot_G00950 [chloroplast] + 0.00747528 prot_G00967 [chloroplast] + 0.0106338 prot_G01351 [chloroplast] + 0.0230915 prot_G01582 [chloroplast] + 0.0170967 prot_G01652 [chloroplast] + 0.0118793 prot_G01653 [chloroplast] + 0.0033811 prot_G01680 [chloroplast] + 0.0144323 prot_P56761 [chloroplast] + 0.00342562 prot_P56779 [chloroplast] + 0.00150243 prot_P56781 [chloroplast] + 0.0025454 prot_P56782 [chloroplast] + 0.00239724 prot_P56790 [chloroplast] + 0.00163125 prot_P60129 [chloroplast] + 0.00139477 prot_P61839 [chloroplast] + 0.00161446 prot_P62095 [chloroplast] + 0.00152104 prot_P62100 [chloroplast] + 0.00138054 prot_P62109 [chloroplast] + 0.00172321 prot_P62113 [chloroplast] -> O2, oxygen [chloroplast] + 4 H+, proton [thylakoidLumen] + 2 Plastoquinol-9 [chloroplast]
   Genes: ATZin9_CG10040 and ATZin9_CG10440 and ATZin9_CG10550 and ATZin9_CG10930 and AtCg00070 and AtCg00080 and AtCg00220 and AtCg00270 and AtCg00300 and AtCg00550 and AtCg00560 and AtCg00570 and AtCg00580 and AtCg00690 and AtCg00700 and ATZin9_1G15510 and ATZin9_1G42340 and ATZin9_1G59980 and ATZin9_1G70640 and ATZin9_2G15290 and ATZin9_2G30920 and ATZin9_3G30300 and ATZin9_4G14790 and ATZin9_5G64690
   KEGG R09503; MetaNetX MNXR112923

767. photosystem II (PSII_h_EXP_337), EC 1.10.3.9
   2 H2O, water [chloroplast] + 4 H+, proton [chloroplast] + 4 Photon [chloroplast] + 2 Plastoquinone-9 [chloroplast] + 0.00585607 prot_G00178 [chloroplast] + 0.00847227 prot_G00239 [chloroplast] + 0.0043989 prot_G00309 [chloroplast] + 0.00851752 prot_G00338 [chloroplast] + 0.00354605 prot_G00453 [chloroplast] + 0.00411388 prot_G00557 [chloroplast] + 0.00334461 prot_G00950 [chloroplast] + 0.00747528 prot_G00967 [chloroplast] + 0.0106338 prot_G01351 [chloroplast] + 0.0170967 prot_G01575 [chloroplast] + 0.0230915 prot_G01582 [chloroplast] + 0.0118793 prot_G01653 [chloroplast] + 0.0033811 prot_G01681 [chloroplast] + 0.0144323 prot_P56761 [chloroplast] + 0.00342562 prot_P56779 [chloroplast] + 0.00150243 prot_P56781 [chloroplast] + 0.0025454 prot_P56782 [chloroplast] + 0.00239724 prot_P56790 [chloroplast] + 0.00163125 prot_P60129 [chloroplast] + 0.00139477 prot_P61839 [chloroplast] + 0.00161446 prot_P62095 [chloroplast] + 0.00152104 prot_P62100 [chloroplast] + 0.00138054 prot_P62109 [chloroplast] + 0.00172321 prot_P62113 [chloroplast] -> O2, oxygen [chloroplast] + 4 H+, proton [thylakoidLumen] + 2 Plastoquinol-9 [chloroplast]
   Genes: ATZin9_CG10040 and ATZin9_CG10440 and ATZin9_CG10540 and ATZin9_CG10940 and AtCg00070 and AtCg00080 and AtCg00220 and AtCg00270 and AtCg00300 and AtCg00550 and AtCg00560 and AtCg00570 and AtCg00580 and AtCg00690 and AtCg00700 and ATZin9_1G15510 and ATZin9_1G42340 and ATZin9_1G59980 and ATZin9_1G70640 and ATZin9_2G15290 and ATZin9_2G30920 and ATZin9_3G30300 and ATZin9_4G14790 and ATZin9_5G64690
   KEGG R09503; MetaNetX MNXR112923

768. photosystem II (PSII_h_EXP_338), EC 1.10.3.9
   2 H2O, water [chloroplast] + 4 H+, proton [chloroplast] + 4 Photon [chloroplast] + 2 Plastoquinone-9 [chloroplast] + 0.00585607 prot_G00178 [chloroplast] + 0.00847227 prot_G00239 [chloroplast] + 0.0043989 prot_G00309 [chloroplast] + 0.00851752 prot_G00338 [chloroplast] + 0.00354605 prot_G00453 [chloroplast] + 0.00411388 prot_G00557 [chloroplast] + 0.00334461 prot_G00950 [chloroplast] + 0.00747528 prot_G00967 [chloroplast] + 0.0106338 prot_G01351 [chloroplast] + 0.0118793 prot_G01598 [chloroplast] + 0.0033811 prot_G01624 [chloroplast] + 0.0170967 prot_G01684 [chloroplast] + 0.0254697 prot_G01688 [chloroplast] + 0.0144323 prot_P56761 [chloroplast] + 0.00342562 prot_P56779 [chloroplast] + 0.00150243 prot_P56781 [chloroplast] + 0.0025454 prot_P56782 [chloroplast] + 0.00239724 prot_P56790 [chloroplast] + 0.00163125 prot_P60129 [chloroplast] + 0.00139477 prot_P61839 [chloroplast] + 0.00161446 prot_P62095 [chloroplast] + 0.00152104 prot_P62100 [chloroplast] + 0.00138054 prot_P62109 [chloroplast] + 0.00172321 prot_P62113 [chloroplast] -> O2, oxygen [chloroplast] + 4 H+, proton [thylakoidLumen] + 2 Plastoquinol-9 [chloroplast]
   Genes: ATZin9_CG10140 and ATZin9_CG10200 and ATZin9_CG10790 and ATZin9_CG10800 and AtCg00070 and AtCg00080 and AtCg00220 and AtCg00270 and AtCg00300 and AtCg00550 and AtCg00560 and AtCg00570 and AtCg00580 and AtCg00690 and AtCg00700 and ATZin9_1G15510 and ATZin9_1G42340 and ATZin9_1G59980 and ATZin9_1G70640 and ATZin9_2G15290 and ATZin9_2G30920 and ATZin9_3G30300 and ATZin9_4G14790 and ATZin9_5G64690
   KEGG R09503; MetaNetX MNXR112923

769. photosystem II (PSII_h_EXP_339), EC 1.10.3.9
   2 H2O, water [chloroplast] + 4 H+, proton [chloroplast] + 4 Photon [chloroplast] + 2 Plastoquinone-9 [chloroplast] + 0.00585607 prot_G00178 [chloroplast] + 0.00847227 prot_G00239 [chloroplast] + 0.0043989 prot_G00309 [chloroplast] + 0.00851752 prot_G00338 [chloroplast] + 0.00354605 prot_G00453 [chloroplast] + 0.00411388 prot_G00557 [chloroplast] + 0.00334461 prot_G00950 [chloroplast] + 0.00747528 prot_G00967 [chloroplast] + 0.0106338 prot_G01351 [chloroplast] + 0.0230915 prot_G01582 [chloroplast] + 0.0118793 prot_G01598 [chloroplast] + 0.0033811 prot_G01680 [chloroplast] + 0.0170967 prot_G01684 [chloroplast] + 0.0144323 prot_P56761 [chloroplast] + 0.00342562 prot_P56779 [chloroplast] + 0.00150243 prot_P56781 [chloroplast] + 0.0025454 prot_P56782 [chloroplast] + 0.00239724 prot_P56790 [chloroplast] + 0.00163125 prot_P60129 [chloroplast] + 0.00139477 prot_P61839 [chloroplast] + 0.00161446 prot_P62095 [chloroplast] + 0.00152104 prot_P62100 [chloroplast] + 0.00138054 prot_P62109 [chloroplast] + 0.00172321 prot_P62113 [chloroplast] -> O2, oxygen [chloroplast] + 4 H+, proton [thylakoidLumen] + 2 Plastoquinol-9 [chloroplast]
   Genes: ATZin9_CG10140 and ATZin9_CG10440 and ATZin9_CG10550 and ATZin9_CG10790 and AtCg00070 and AtCg00080 and AtCg00220 and AtCg00270 and AtCg00300 and AtCg00550 and AtCg00560 and AtCg00570 and AtCg00580 and AtCg00690 and AtCg00700 and ATZin9_1G15510 and ATZin9_1G42340 and ATZin9_1G59980 and ATZin9_1G70640 and ATZin9_2G15290 and ATZin9_2G30920 and ATZin9_3G30300 and ATZin9_4G14790 and ATZin9_5G64690
   KEGG R09503; MetaNetX MNXR112923

770. photosystem II (PSII_h_EXP_34), EC 1.10.3.9
   2 H2O, water [chloroplast] + 4 H+, proton [chloroplast] + 4 Photon [chloroplast] + 2 Plastoquinone-9 [chloroplast] + 0.00585607 prot_G00178 [chloroplast] + 0.00847227 prot_G00239 [chloroplast] + 0.0043989 prot_G00309 [chloroplast] + 0.00851752 prot_G00338 [chloroplast] + 0.00354605 prot_G00453 [chloroplast] + 0.00411388 prot_G00557 [chloroplast] + 0.00334461 prot_G00950 [chloroplast] + 0.00721216 prot_G01160 [chloroplast] + 0.0106338 prot_G01351 [chloroplast] + 0.0033811 prot_G01624 [chloroplast] + 0.0118793 prot_G01639 [chloroplast] + 0.0170967 prot_G01663 [chloroplast] + 0.0254697 prot_G01688 [chloroplast] + 0.0144323 prot_P56761 [chloroplast] + 0.00342562 prot_P56779 [chloroplast] + 0.00150243 prot_P56781 [chloroplast] + 0.0025454 prot_P56782 [chloroplast] + 0.00239724 prot_P56790 [chloroplast] + 0.00163125 prot_P60129 [chloroplast] + 0.00139477 prot_P61839 [chloroplast] + 0.00161446 prot_P62095 [chloroplast] + 0.00152104 prot_P62100 [chloroplast] + 0.00138054 prot_P62109 [chloroplast] + 0.00172321 prot_P62113 [chloroplast] -> O2, oxygen [chloroplast] + 4 H+, proton [thylakoidLumen] + 2 Plastoquinol-9 [chloroplast]
   Genes: ATZin9_CG10200 and ATZin9_CG10800 and ATZin9_CG10860 and ATZin9_CG11200 and AtCg00070 and AtCg00080 and AtCg00220 and AtCg00270 and AtCg00300 and AtCg00550 and AtCg00560 and AtCg00570 and AtCg00580 and AtCg00690 and AtCg00700 and ATZin9_1G15510 and ATZin9_1G42340 and ATZin9_1G59980 and ATZin9_1G70640 and ATZin9_2G15290 and ATZin9_2G30920 and ATZin9_3G30300 and ATZin9_4G28790 and ATZin9_5G64690
   KEGG R09503; MetaNetX MNXR112923

771. photosystem II (PSII_h_EXP_340), EC 1.10.3.9
   2 H2O, water [chloroplast] + 4 H+, proton [chloroplast] + 4 Photon [chloroplast] + 2 Plastoquinone-9 [chloroplast] + 0.00585607 prot_G00178 [chloroplast] + 0.00847227 prot_G00239 [chloroplast] + 0.0043989 prot_G00309 [chloroplast] + 0.00851752 prot_G00338 [chloroplast] + 0.00354605 prot_G00453 [chloroplast] + 0.00411388 prot_G00557 [chloroplast] + 0.00334461 prot_G00950 [chloroplast] + 0.00747528 prot_G00967 [chloroplast] + 0.0106338 prot_G01351 [chloroplast] + 0.0170967 prot_G01575 [chloroplast] + 0.0230915 prot_G01582 [chloroplast] + 0.0118793 prot_G01598 [chloroplast] + 0.0033811 prot_G01624 [chloroplast] + 0.0144323 prot_P56761 [chloroplast] + 0.00342562 prot_P56779 [chloroplast] + 0.00150243 prot_P56781 [chloroplast] + 0.0025454 prot_P56782 [chloroplast] + 0.00239724 prot_P56790 [chloroplast] + 0.00163125 prot_P60129 [chloroplast] + 0.00139477 prot_P61839 [chloroplast] + 0.00161446 prot_P62095 [chloroplast] + 0.00152104 prot_P62100 [chloroplast] + 0.00138054 prot_P62109 [chloroplast] + 0.00172321 prot_P62113 [chloroplast] -> O2, oxygen [chloroplast] + 4 H+, proton [thylakoidLumen] + 2 Plastoquinol-9 [chloroplast]
   Genes: ATZin9_CG10140 and ATZin9_CG10440 and ATZin9_CG10540 and ATZin9_CG10800 and AtCg00070 and AtCg00080 and AtCg00220 and AtCg00270 and AtCg00300 and AtCg00550 and AtCg00560 and AtCg00570 and AtCg00580 and AtCg00690 and AtCg00700 and ATZin9_1G15510 and ATZin9_1G42340 and ATZin9_1G59980 and ATZin9_1G70640 and ATZin9_2G15290 and ATZin9_2G30920 and ATZin9_3G30300 and ATZin9_4G14790 and ATZin9_5G64690
   KEGG R09503; MetaNetX MNXR112923

772. photosystem II (PSII_h_EXP_341), EC 1.10.3.9
   2 H2O, water [chloroplast] + 4 H+, proton [chloroplast] + 4 Photon [chloroplast] + 2 Plastoquinone-9 [chloroplast] + 0.00585607 prot_G00178 [chloroplast] + 0.00847227 prot_G00239 [chloroplast] + 0.0043989 prot_G00309 [chloroplast] + 0.00851752 prot_G00338 [chloroplast] + 0.00354605 prot_G00453 [chloroplast] + 0.00411388 prot_G00557 [chloroplast] + 0.00334461 prot_G00950 [chloroplast] + 0.00747528 prot_G00967 [chloroplast] + 0.0106338 prot_G01351 [chloroplast] + 0.0033811 prot_G01624 [chloroplast] + 0.0118793 prot_G01653 [chloroplast] + 0.0170967 prot_G01663 [chloroplast] + 0.0254697 prot_G01688 [chloroplast] + 0.0144323 prot_P56761 [chloroplast] + 0.00342562 prot_P56779 [chloroplast] + 0.00150243 prot_P56781 [chloroplast] + 0.0025454 prot_P56782 [chloroplast] + 0.00239724 prot_P56790 [chloroplast] + 0.00163125 prot_P60129 [chloroplast] + 0.00139477 prot_P61839 [chloroplast] + 0.00161446 prot_P62095 [chloroplast] + 0.00152104 prot_P62100 [chloroplast] + 0.00138054 prot_P62109 [chloroplast] + 0.00172321 prot_P62113 [chloroplast] -> O2, oxygen [chloroplast] + 4 H+, proton [thylakoidLumen] + 2 Plastoquinol-9 [chloroplast]
   Genes: ATZin9_CG10040 and ATZin9_CG10200 and ATZin9_CG10800 and ATZin9_CG10860 and AtCg00070 and AtCg00080 and AtCg00220 and AtCg00270 and AtCg00300 and AtCg00550 and AtCg00560 and AtCg00570 and AtCg00580 and AtCg00690 and AtCg00700 and ATZin9_1G15510 and ATZin9_1G42340 and ATZin9_1G59980 and ATZin9_1G70640 and ATZin9_2G15290 and ATZin9_2G30920 and ATZin9_3G30300 and ATZin9_4G14790 and ATZin9_5G64690
   KEGG R09503; MetaNetX MNXR112923

773. photosystem II (PSII_h_EXP_342), EC 1.10.3.9
   2 H2O, water [chloroplast] + 4 H+, proton [chloroplast] + 4 Photon [chloroplast] + 2 Plastoquinone-9 [chloroplast] + 0.00585607 prot_G00178 [chloroplast] + 0.00847227 prot_G00239 [chloroplast] + 0.0043989 prot_G00309 [chloroplast] + 0.00851752 prot_G00338 [chloroplast] + 0.00354605 prot_G00453 [chloroplast] + 0.00411388 prot_G00557 [chloroplast] + 0.00334461 prot_G00950 [chloroplast] + 0.00747528 prot_G00967 [chloroplast] + 0.0106338 prot_G01351 [chloroplast] + 0.0033811 prot_G01628 [chloroplast] + 0.0118793 prot_G01653 [chloroplast] + 0.0170967 prot_G01684 [chloroplast] + 0.0254697 prot_G01688 [chloroplast] + 0.0144323 prot_P56761 [chloroplast] + 0.00342562 prot_P56779 [chloroplast] + 0.00150243 prot_P56781 [chloroplast] + 0.0025454 prot_P56782 [chloroplast] + 0.00239724 prot_P56790 [chloroplast] + 0.00163125 prot_P60129 [chloroplast] + 0.00139477 prot_P61839 [chloroplast] + 0.00161446 prot_P62095 [chloroplast] + 0.00152104 prot_P62100 [chloroplast] + 0.00138054 prot_P62109 [chloroplast] + 0.00172321 prot_P62113 [chloroplast] -> O2, oxygen [chloroplast] + 4 H+, proton [thylakoidLumen] + 2 Plastoquinol-9 [chloroplast]
   Genes: ATZin9_CG10040 and ATZin9_CG10200 and ATZin9_CG10790 and ATZin9_CG10870 and AtCg00070 and AtCg00080 and AtCg00220 and AtCg00270 and AtCg00300 and AtCg00550 and AtCg00560 and AtCg00570 and AtCg00580 and AtCg00690 and AtCg00700 and ATZin9_1G15510 and ATZin9_1G42340 and ATZin9_1G59980 and ATZin9_1G70640 and ATZin9_2G15290 and ATZin9_2G30920 and ATZin9_3G30300 and ATZin9_4G14790 and ATZin9_5G64690
   KEGG R09503; MetaNetX MNXR112923

774. photosystem II (PSII_h_EXP_343), EC 1.10.3.9
   2 H2O, water [chloroplast] + 4 H+, proton [chloroplast] + 4 Photon [chloroplast] + 2 Plastoquinone-9 [chloroplast] + 0.00585607 prot_G00178 [chloroplast] + 0.00847227 prot_G00239 [chloroplast] + 0.0043989 prot_G00309 [chloroplast] + 0.00851752 prot_G00338 [chloroplast] + 0.00354605 prot_G00453 [chloroplast] + 0.00411388 prot_G00557 [chloroplast] + 0.00334461 prot_G00950 [chloroplast] + 0.00747528 prot_G00967 [chloroplast] + 0.0106338 prot_G01351 [chloroplast] + 0.0230915 prot_G01582 [chloroplast] + 0.0118793 prot_G01653 [chloroplast] + 0.0170967 prot_G01663 [chloroplast] + 0.0033811 prot_G01680 [chloroplast] + 0.0144323 prot_P56761 [chloroplast] + 0.00342562 prot_P56779 [chloroplast] + 0.00150243 prot_P56781 [chloroplast] + 0.0025454 prot_P56782 [chloroplast] + 0.00239724 prot_P56790 [chloroplast] + 0.00163125 prot_P60129 [chloroplast] + 0.00139477 prot_P61839 [chloroplast] + 0.00161446 prot_P62095 [chloroplast] + 0.00152104 prot_P62100 [chloroplast] + 0.00138054 prot_P62109 [chloroplast] + 0.00172321 prot_P62113 [chloroplast] -> O2, oxygen [chloroplast] + 4 H+, proton [thylakoidLumen] + 2 Plastoquinol-9 [chloroplast]
   Genes: ATZin9_CG10040 and ATZin9_CG10440 and ATZin9_CG10550 and ATZin9_CG10860 and AtCg00070 and AtCg00080 and AtCg00220 and AtCg00270 and AtCg00300 and AtCg00550 and AtCg00560 and AtCg00570 and AtCg00580 and AtCg00690 and AtCg00700 and ATZin9_1G15510 and ATZin9_1G42340 and ATZin9_1G59980 and ATZin9_1G70640 and ATZin9_2G15290 and ATZin9_2G30920 and ATZin9_3G30300 and ATZin9_4G14790 and ATZin9_5G64690
   KEGG R09503; MetaNetX MNXR112923

775. photosystem II (PSII_h_EXP_344), EC 1.10.3.9
   2 H2O, water [chloroplast] + 4 H+, proton [chloroplast] + 4 Photon [chloroplast] + 2 Plastoquinone-9 [chloroplast] + 0.00585607 prot_G00178 [chloroplast] + 0.00847227 prot_G00239 [chloroplast] + 0.0043989 prot_G00309 [chloroplast] + 0.00851752 prot_G00338 [chloroplast] + 0.00354605 prot_G00453 [chloroplast] + 0.00411388 prot_G00557 [chloroplast] + 0.00334461 prot_G00950 [chloroplast] + 0.00747528 prot_G00967 [chloroplast] + 0.0106338 prot_G01351 [chloroplast] + 0.0170967 prot_G01575 [chloroplast] + 0.0230915 prot_G01582 [chloroplast] + 0.0033811 prot_G01628 [chloroplast] + 0.0118793 prot_G01653 [chloroplast] + 0.0144323 prot_P56761 [chloroplast] + 0.00342562 prot_P56779 [chloroplast] + 0.00150243 prot_P56781 [chloroplast] + 0.0025454 prot_P56782 [chloroplast] + 0.00239724 prot_P56790 [chloroplast] + 0.00163125 prot_P60129 [chloroplast] + 0.00139477 prot_P61839 [chloroplast] + 0.00161446 prot_P62095 [chloroplast] + 0.00152104 prot_P62100 [chloroplast] + 0.00138054 prot_P62109 [chloroplast] + 0.00172321 prot_P62113 [chloroplast] -> O2, oxygen [chloroplast] + 4 H+, proton [thylakoidLumen] + 2 Plastoquinol-9 [chloroplast]
   Genes: ATZin9_CG10040 and ATZin9_CG10440 and ATZin9_CG10540 and ATZin9_CG10870 and AtCg00070 and AtCg00080 and AtCg00220 and AtCg00270 and AtCg00300 and AtCg00550 and AtCg00560 and AtCg00570 and AtCg00580 and AtCg00690 and AtCg00700 and ATZin9_1G15510 and ATZin9_1G42340 and ATZin9_1G59980 and ATZin9_1G70640 and ATZin9_2G15290 and ATZin9_2G30920 and ATZin9_3G30300 and ATZin9_4G14790 and ATZin9_5G64690
   KEGG R09503; MetaNetX MNXR112923

776. photosystem II (PSII_h_EXP_345), EC 1.10.3.9
   2 H2O, water [chloroplast] + 4 H+, proton [chloroplast] + 4 Photon [chloroplast] + 2 Plastoquinone-9 [chloroplast] + 0.00585607 prot_G00178 [chloroplast] + 0.00847227 prot_G00239 [chloroplast] + 0.0043989 prot_G00309 [chloroplast] + 0.00851752 prot_G00338 [chloroplast] + 0.00354605 prot_G00453 [chloroplast] + 0.00411388 prot_G00557 [chloroplast] + 0.00334461 prot_G00950 [chloroplast] + 0.00747528 prot_G00967 [chloroplast] + 0.0106338 prot_G01351 [chloroplast] + 0.0230915 prot_G01582 [chloroplast] + 0.0118793 prot_G01598 [chloroplast] + 0.0170967 prot_G01652 [chloroplast] + 0.0033811 prot_G01668 [chloroplast] + 0.0144323 prot_P56761 [chloroplast] + 0.00342562 prot_P56779 [chloroplast] + 0.00150243 prot_P56781 [chloroplast] + 0.0025454 prot_P56782 [chloroplast] + 0.00239724 prot_P56790 [chloroplast] + 0.00163125 prot_P60129 [chloroplast] + 0.00139477 prot_P61839 [chloroplast] + 0.00161446 prot_P62095 [chloroplast] + 0.00152104 prot_P62100 [chloroplast] + 0.00138054 prot_P62109 [chloroplast] + 0.00172321 prot_P62113 [chloroplast] -> O2, oxygen [chloroplast] + 4 H+, proton [thylakoidLumen] + 2 Plastoquinol-9 [chloroplast]
   Genes: ATZin9_CG10140 and ATZin9_CG10330 and ATZin9_CG10440 and ATZin9_CG10930 and AtCg00070 and AtCg00080 and AtCg00220 and AtCg00270 and AtCg00300 and AtCg00550 and AtCg00560 and AtCg00570 and AtCg00580 and AtCg00690 and AtCg00700 and ATZin9_1G15510 and ATZin9_1G42340 and ATZin9_1G59980 and ATZin9_1G70640 and ATZin9_2G15290 and ATZin9_2G30920 and ATZin9_3G30300 and ATZin9_4G14790 and ATZin9_5G64690
   KEGG R09503; MetaNetX MNXR112923

777. photosystem II (PSII_h_EXP_346), EC 1.10.3.9
   2 H2O, water [chloroplast] + 4 H+, proton [chloroplast] + 4 Photon [chloroplast] + 2 Plastoquinone-9 [chloroplast] + 0.00585607 prot_G00178 [chloroplast] + 0.00847227 prot_G00239 [chloroplast] + 0.0043989 prot_G00309 [chloroplast] + 0.00851752 prot_G00338 [chloroplast] + 0.00354605 prot_G00453 [chloroplast] + 0.00411388 prot_G00557 [chloroplast] + 0.00334461 prot_G00950 [chloroplast] + 0.00747528 prot_G00967 [chloroplast] + 0.0106338 prot_G01351 [chloroplast] + 0.0230915 prot_G01582 [chloroplast] + 0.0118793 prot_G01598 [chloroplast] + 0.0033811 prot_G01681 [chloroplast] + 0.0170967 prot_G01689 [chloroplast] + 0.0144323 prot_P56761 [chloroplast] + 0.00342562 prot_P56779 [chloroplast] + 0.00150243 prot_P56781 [chloroplast] + 0.0025454 prot_P56782 [chloroplast] + 0.00239724 prot_P56790 [chloroplast] + 0.00163125 prot_P60129 [chloroplast] + 0.00139477 prot_P61839 [chloroplast] + 0.00161446 prot_P62095 [chloroplast] + 0.00152104 prot_P62100 [chloroplast] + 0.00138054 prot_P62109 [chloroplast] + 0.00172321 prot_P62113 [chloroplast] -> O2, oxygen [chloroplast] + 4 H+, proton [thylakoidLumen] + 2 Plastoquinol-9 [chloroplast]
   Genes: ATZin9_CG10140 and ATZin9_CG10320 and ATZin9_CG10440 and ATZin9_CG10940 and AtCg00070 and AtCg00080 and AtCg00220 and AtCg00270 and AtCg00300 and AtCg00550 and AtCg00560 and AtCg00570 and AtCg00580 and AtCg00690 and AtCg00700 and ATZin9_1G15510 and ATZin9_1G42340 and ATZin9_1G59980 and ATZin9_1G70640 and ATZin9_2G15290 and ATZin9_2G30920 and ATZin9_3G30300 and ATZin9_4G14790 and ATZin9_5G64690
   KEGG R09503; MetaNetX MNXR112923

778. photosystem II (PSII_h_EXP_347), EC 1.10.3.9
   2 H2O, water [chloroplast] + 4 H+, proton [chloroplast] + 4 Photon [chloroplast] + 2 Plastoquinone-9 [chloroplast] + 0.00585607 prot_G00178 [chloroplast] + 0.00847227 prot_G00239 [chloroplast] + 0.0043989 prot_G00309 [chloroplast] + 0.00851752 prot_G00338 [chloroplast] + 0.00354605 prot_G00453 [chloroplast] + 0.00411388 prot_G00557 [chloroplast] + 0.00334461 prot_G00950 [chloroplast] + 0.00747528 prot_G00967 [chloroplast] + 0.0106338 prot_G01351 [chloroplast] + 0.0033811 prot_G01624 [chloroplast] + 0.0118793 prot_G01653 [chloroplast] + 0.0170967 prot_G01684 [chloroplast] + 0.0254697 prot_G01688 [chloroplast] + 0.0144323 prot_P56761 [chloroplast] + 0.00342562 prot_P56779 [chloroplast] + 0.00150243 prot_P56781 [chloroplast] + 0.0025454 prot_P56782 [chloroplast] + 0.00239724 prot_P56790 [chloroplast] + 0.00163125 prot_P60129 [chloroplast] + 0.00139477 prot_P61839 [chloroplast] + 0.00161446 prot_P62095 [chloroplast] + 0.00152104 prot_P62100 [chloroplast] + 0.00138054 prot_P62109 [chloroplast] + 0.00172321 prot_P62113 [chloroplast] -> O2, oxygen [chloroplast] + 4 H+, proton [thylakoidLumen] + 2 Plastoquinol-9 [chloroplast]
   Genes: ATZin9_CG10040 and ATZin9_CG10200 and ATZin9_CG10790 and ATZin9_CG10800 and AtCg00070 and AtCg00080 and AtCg00220 and AtCg00270 and AtCg00300 and AtCg00550 and AtCg00560 and AtCg00570 and AtCg00580 and AtCg00690 and AtCg00700 and ATZin9_1G15510 and ATZin9_1G42340 and ATZin9_1G59980 and ATZin9_1G70640 and ATZin9_2G15290 and ATZin9_2G30920 and ATZin9_3G30300 and ATZin9_4G14790 and ATZin9_5G64690
   KEGG R09503; MetaNetX MNXR112923

779. photosystem II (PSII_h_EXP_348), EC 1.10.3.9
   2 H2O, water [chloroplast] + 4 H+, proton [chloroplast] + 4 Photon [chloroplast] + 2 Plastoquinone-9 [chloroplast] + 0.00585607 prot_G00178 [chloroplast] + 0.00847227 prot_G00239 [chloroplast] + 0.0043989 prot_G00309 [chloroplast] + 0.00851752 prot_G00338 [chloroplast] + 0.00354605 prot_G00453 [chloroplast] + 0.00411388 prot_G00557 [chloroplast] + 0.00334461 prot_G00950 [chloroplast] + 0.00747528 prot_G00967 [chloroplast] + 0.0106338 prot_G01351 [chloroplast] + 0.0118793 prot_G01598 [chloroplast] + 0.0170967 prot_G01652 [chloroplast] + 0.0033811 prot_G01680 [chloroplast] + 0.0254697 prot_G01688 [chloroplast] + 0.0144323 prot_P56761 [chloroplast] + 0.00342562 prot_P56779 [chloroplast] + 0.00150243 prot_P56781 [chloroplast] + 0.0025454 prot_P56782 [chloroplast] + 0.00239724 prot_P56790 [chloroplast] + 0.00163125 prot_P60129 [chloroplast] + 0.00139477 prot_P61839 [chloroplast] + 0.00161446 prot_P62095 [chloroplast] + 0.00152104 prot_P62100 [chloroplast] + 0.00138054 prot_P62109 [chloroplast] + 0.00172321 prot_P62113 [chloroplast] -> O2, oxygen [chloroplast] + 4 H+, proton [thylakoidLumen] + 2 Plastoquinol-9 [chloroplast]
   Genes: ATZin9_CG10140 and ATZin9_CG10200 and ATZin9_CG10550 and ATZin9_CG10930 and AtCg00070 and AtCg00080 and AtCg00220 and AtCg00270 and AtCg00300 and AtCg00550 and AtCg00560 and AtCg00570 and AtCg00580 and AtCg00690 and AtCg00700 and ATZin9_1G15510 and ATZin9_1G42340 and ATZin9_1G59980 and ATZin9_1G70640 and ATZin9_2G15290 and ATZin9_2G30920 and ATZin9_3G30300 and ATZin9_4G14790 and ATZin9_5G64690
   KEGG R09503; MetaNetX MNXR112923

780. photosystem II (PSII_h_EXP_349), EC 1.10.3.9
   2 H2O, water [chloroplast] + 4 H+, proton [chloroplast] + 4 Photon [chloroplast] + 2 Plastoquinone-9 [chloroplast] + 0.00585607 prot_G00178 [chloroplast] + 0.00847227 prot_G00239 [chloroplast] + 0.0043989 prot_G00309 [chloroplast] + 0.00851752 prot_G00338 [chloroplast] + 0.00354605 prot_G00453 [chloroplast] + 0.00411388 prot_G00557 [chloroplast] + 0.00334461 prot_G00950 [chloroplast] + 0.00747528 prot_G00967 [chloroplast] + 0.0106338 prot_G01351 [chloroplast] + 0.0170967 prot_G01575 [chloroplast] + 0.0118793 prot_G01598 [chloroplast] + 0.0033811 prot_G01681 [chloroplast] + 0.0254697 prot_G01688 [chloroplast] + 0.0144323 prot_P56761 [chloroplast] + 0.00342562 prot_P56779 [chloroplast] + 0.00150243 prot_P56781 [chloroplast] + 0.0025454 prot_P56782 [chloroplast] + 0.00239724 prot_P56790 [chloroplast] + 0.00163125 prot_P60129 [chloroplast] + 0.00139477 prot_P61839 [chloroplast] + 0.00161446 prot_P62095 [chloroplast] + 0.00152104 prot_P62100 [chloroplast] + 0.00138054 prot_P62109 [chloroplast] + 0.00172321 prot_P62113 [chloroplast] -> O2, oxygen [chloroplast] + 4 H+, proton [thylakoidLumen] + 2 Plastoquinol-9 [chloroplast]
   Genes: ATZin9_CG10140 and ATZin9_CG10200 and ATZin9_CG10540 and ATZin9_CG10940 and AtCg00070 and AtCg00080 and AtCg00220 and AtCg00270 and AtCg00300 and AtCg00550 and AtCg00560 and AtCg00570 and AtCg00580 and AtCg00690 and AtCg00700 and ATZin9_1G15510 and ATZin9_1G42340 and ATZin9_1G59980 and ATZin9_1G70640 and ATZin9_2G15290 and ATZin9_2G30920 and ATZin9_3G30300 and ATZin9_4G14790 and ATZin9_5G64690
   KEGG R09503; MetaNetX MNXR112923

781. photosystem II (PSII_h_EXP_35), EC 1.10.3.9
   2 H2O, water [chloroplast] + 4 H+, proton [chloroplast] + 4 Photon [chloroplast] + 2 Plastoquinone-9 [chloroplast] + 0.00585607 prot_G00178 [chloroplast] + 0.00847227 prot_G00239 [chloroplast] + 0.0043989 prot_G00309 [chloroplast] + 0.00851752 prot_G00338 [chloroplast] + 0.00354605 prot_G00453 [chloroplast] + 0.00411388 prot_G00557 [chloroplast] + 0.00334461 prot_G00950 [chloroplast] + 0.00721216 prot_G01160 [chloroplast] + 0.0106338 prot_G01351 [chloroplast] + 0.0033811 prot_G01628 [chloroplast] + 0.0118793 prot_G01639 [chloroplast] + 0.0170967 prot_G01684 [chloroplast] + 0.0254697 prot_G01688 [chloroplast] + 0.0144323 prot_P56761 [chloroplast] + 0.00342562 prot_P56779 [chloroplast] + 0.00150243 prot_P56781 [chloroplast] + 0.0025454 prot_P56782 [chloroplast] + 0.00239724 prot_P56790 [chloroplast] + 0.00163125 prot_P60129 [chloroplast] + 0.00139477 prot_P61839 [chloroplast] + 0.00161446 prot_P62095 [chloroplast] + 0.00152104 prot_P62100 [chloroplast] + 0.00138054 prot_P62109 [chloroplast] + 0.00172321 prot_P62113 [chloroplast] -> O2, oxygen [chloroplast] + 4 H+, proton [thylakoidLumen] + 2 Plastoquinol-9 [chloroplast]
   Genes: ATZin9_CG10200 and ATZin9_CG10790 and ATZin9_CG10870 and ATZin9_CG11200 and AtCg00070 and AtCg00080 and AtCg00220 and AtCg00270 and AtCg00300 and AtCg00550 and AtCg00560 and AtCg00570 and AtCg00580 and AtCg00690 and AtCg00700 and ATZin9_1G15510 and ATZin9_1G42340 and ATZin9_1G59980 and ATZin9_1G70640 and ATZin9_2G15290 and ATZin9_2G30920 and ATZin9_3G30300 and ATZin9_4G28790 and ATZin9_5G64690
   KEGG R09503; MetaNetX MNXR112923

782. photosystem II (PSII_h_EXP_350), EC 1.10.3.9
   2 H2O, water [chloroplast] + 4 H+, proton [chloroplast] + 4 Photon [chloroplast] + 2 Plastoquinone-9 [chloroplast] + 0.00585607 prot_G00178 [chloroplast] + 0.00847227 prot_G00239 [chloroplast] + 0.0043989 prot_G00309 [chloroplast] + 0.00851752 prot_G00338 [chloroplast] + 0.00354605 prot_G00453 [chloroplast] + 0.00411388 prot_G00557 [chloroplast] + 0.00334461 prot_G00950 [chloroplast] + 0.00747528 prot_G00967 [chloroplast] + 0.0106338 prot_G01351 [chloroplast] + 0.0230915 prot_G01582 [chloroplast] + 0.0118793 prot_G01653 [chloroplast] + 0.0033811 prot_G01680 [chloroplast] + 0.0170967 prot_G01684 [chloroplast] + 0.0144323 prot_P56761 [chloroplast] + 0.00342562 prot_P56779 [chloroplast] + 0.00150243 prot_P56781 [chloroplast] + 0.0025454 prot_P56782 [chloroplast] + 0.00239724 prot_P56790 [chloroplast] + 0.00163125 prot_P60129 [chloroplast] + 0.00139477 prot_P61839 [chloroplast] + 0.00161446 prot_P62095 [chloroplast] + 0.00152104 prot_P62100 [chloroplast] + 0.00138054 prot_P62109 [chloroplast] + 0.00172321 prot_P62113 [chloroplast] -> O2, oxygen [chloroplast] + 4 H+, proton [thylakoidLumen] + 2 Plastoquinol-9 [chloroplast]
   Genes: ATZin9_CG10040 and ATZin9_CG10440 and ATZin9_CG10550 and ATZin9_CG10790 and AtCg00070 and AtCg00080 and AtCg00220 and AtCg00270 and AtCg00300 and AtCg00550 and AtCg00560 and AtCg00570 and AtCg00580 and AtCg00690 and AtCg00700 and ATZin9_1G15510 and ATZin9_1G42340 and ATZin9_1G59980 and ATZin9_1G70640 and ATZin9_2G15290 and ATZin9_2G30920 and ATZin9_3G30300 and ATZin9_4G14790 and ATZin9_5G64690
   KEGG R09503; MetaNetX MNXR112923

783. photosystem II (PSII_h_EXP_351), EC 1.10.3.9
   2 H2O, water [chloroplast] + 4 H+, proton [chloroplast] + 4 Photon [chloroplast] + 2 Plastoquinone-9 [chloroplast] + 0.00585607 prot_G00178 [chloroplast] + 0.00847227 prot_G00239 [chloroplast] + 0.0043989 prot_G00309 [chloroplast] + 0.00851752 prot_G00338 [chloroplast] + 0.00354605 prot_G00453 [chloroplast] + 0.00411388 prot_G00557 [chloroplast] + 0.00334461 prot_G00950 [chloroplast] + 0.00747528 prot_G00967 [chloroplast] + 0.0106338 prot_G01351 [chloroplast] + 0.0170967 prot_G01575 [chloroplast] + 0.0230915 prot_G01582 [chloroplast] + 0.0033811 prot_G01624 [chloroplast] + 0.0118793 prot_G01653 [chloroplast] + 0.0144323 prot_P56761 [chloroplast] + 0.00342562 prot_P56779 [chloroplast] + 0.00150243 prot_P56781 [chloroplast] + 0.0025454 prot_P56782 [chloroplast] + 0.00239724 prot_P56790 [chloroplast] + 0.00163125 prot_P60129 [chloroplast] + 0.00139477 prot_P61839 [chloroplast] + 0.00161446 prot_P62095 [chloroplast] + 0.00152104 prot_P62100 [chloroplast] + 0.00138054 prot_P62109 [chloroplast] + 0.00172321 prot_P62113 [chloroplast] -> O2, oxygen [chloroplast] + 4 H+, proton [thylakoidLumen] + 2 Plastoquinol-9 [chloroplast]
   Genes: ATZin9_CG10040 and ATZin9_CG10440 and ATZin9_CG10540 and ATZin9_CG10800 and AtCg00070 and AtCg00080 and AtCg00220 and AtCg00270 and AtCg00300 and AtCg00550 and AtCg00560 and AtCg00570 and AtCg00580 and AtCg00690 and AtCg00700 and ATZin9_1G15510 and ATZin9_1G42340 and ATZin9_1G59980 and ATZin9_1G70640 and ATZin9_2G15290 and ATZin9_2G30920 and ATZin9_3G30300 and ATZin9_4G14790 and ATZin9_5G64690
   KEGG R09503; MetaNetX MNXR112923

784. photosystem II (PSII_h_EXP_352), EC 1.10.3.9
   2 H2O, water [chloroplast] + 4 H+, proton [chloroplast] + 4 Photon [chloroplast] + 2 Plastoquinone-9 [chloroplast] + 0.00585607 prot_G00178 [chloroplast] + 0.00847227 prot_G00239 [chloroplast] + 0.0043989 prot_G00309 [chloroplast] + 0.00851752 prot_G00338 [chloroplast] + 0.00354605 prot_G00453 [chloroplast] + 0.00411388 prot_G00557 [chloroplast] + 0.00334461 prot_G00950 [chloroplast] + 0.00747528 prot_G00967 [chloroplast] + 0.0106338 prot_G01351 [chloroplast] + 0.0230915 prot_G01582 [chloroplast] + 0.0118793 prot_G01598 [chloroplast] + 0.0170967 prot_G01663 [chloroplast] + 0.0033811 prot_G01668 [chloroplast] + 0.0144323 prot_P56761 [chloroplast] + 0.00342562 prot_P56779 [chloroplast] + 0.00150243 prot_P56781 [chloroplast] + 0.0025454 prot_P56782 [chloroplast] + 0.00239724 prot_P56790 [chloroplast] + 0.00163125 prot_P60129 [chloroplast] + 0.00139477 prot_P61839 [chloroplast] + 0.00161446 prot_P62095 [chloroplast] + 0.00152104 prot_P62100 [chloroplast] + 0.00138054 prot_P62109 [chloroplast] + 0.00172321 prot_P62113 [chloroplast] -> O2, oxygen [chloroplast] + 4 H+, proton [thylakoidLumen] + 2 Plastoquinol-9 [chloroplast]
   Genes: ATZin9_CG10140 and ATZin9_CG10330 and ATZin9_CG10440 and ATZin9_CG10860 and AtCg00070 and AtCg00080 and AtCg00220 and AtCg00270 and AtCg00300 and AtCg00550 and AtCg00560 and AtCg00570 and AtCg00580 and AtCg00690 and AtCg00700 and ATZin9_1G15510 and ATZin9_1G42340 and ATZin9_1G59980 and ATZin9_1G70640 and ATZin9_2G15290 and ATZin9_2G30920 and ATZin9_3G30300 and ATZin9_4G14790 and ATZin9_5G64690
   KEGG R09503; MetaNetX MNXR112923

785. photosystem II (PSII_h_EXP_353), EC 1.10.3.9
   2 H2O, water [chloroplast] + 4 H+, proton [chloroplast] + 4 Photon [chloroplast] + 2 Plastoquinone-9 [chloroplast] + 0.00585607 prot_G00178 [chloroplast] + 0.00847227 prot_G00239 [chloroplast] + 0.0043989 prot_G00309 [chloroplast] + 0.00851752 prot_G00338 [chloroplast] + 0.00354605 prot_G00453 [chloroplast] + 0.00411388 prot_G00557 [chloroplast] + 0.00334461 prot_G00950 [chloroplast] + 0.00747528 prot_G00967 [chloroplast] + 0.0106338 prot_G01351 [chloroplast] + 0.0230915 prot_G01582 [chloroplast] + 0.0118793 prot_G01598 [chloroplast] + 0.0033811 prot_G01628 [chloroplast] + 0.0170967 prot_G01689 [chloroplast] + 0.0144323 prot_P56761 [chloroplast] + 0.00342562 prot_P56779 [chloroplast] + 0.00150243 prot_P56781 [chloroplast] + 0.0025454 prot_P56782 [chloroplast] + 0.00239724 prot_P56790 [chloroplast] + 0.00163125 prot_P60129 [chloroplast] + 0.00139477 prot_P61839 [chloroplast] + 0.00161446 prot_P62095 [chloroplast] + 0.00152104 prot_P62100 [chloroplast] + 0.00138054 prot_P62109 [chloroplast] + 0.00172321 prot_P62113 [chloroplast] -> O2, oxygen [chloroplast] + 4 H+, proton [thylakoidLumen] + 2 Plastoquinol-9 [chloroplast]
   Genes: ATZin9_CG10140 and ATZin9_CG10320 and ATZin9_CG10440 and ATZin9_CG10870 and AtCg00070 and AtCg00080 and AtCg00220 and AtCg00270 and AtCg00300 and AtCg00550 and AtCg00560 and AtCg00570 and AtCg00580 and AtCg00690 and AtCg00700 and ATZin9_1G15510 and ATZin9_1G42340 and ATZin9_1G59980 and ATZin9_1G70640 and ATZin9_2G15290 and ATZin9_2G30920 and ATZin9_3G30300 and ATZin9_4G14790 and ATZin9_5G64690
   KEGG R09503; MetaNetX MNXR112923

786. photosystem II (PSII_h_EXP_354), EC 1.10.3.9
   2 H2O, water [chloroplast] + 4 H+, proton [chloroplast] + 4 Photon [chloroplast] + 2 Plastoquinone-9 [chloroplast] + 0.00585607 prot_G00178 [chloroplast] + 0.00847227 prot_G00239 [chloroplast] + 0.0043989 prot_G00309 [chloroplast] + 0.00851752 prot_G00338 [chloroplast] + 0.00354605 prot_G00453 [chloroplast] + 0.00411388 prot_G00557 [chloroplast] + 0.00334461 prot_G00950 [chloroplast] + 0.00747528 prot_G00967 [chloroplast] + 0.0106338 prot_G01351 [chloroplast] + 0.0118793 prot_G01598 [chloroplast] + 0.0170967 prot_G01663 [chloroplast] + 0.0033811 prot_G01680 [chloroplast] + 0.0254697 prot_G01688 [chloroplast] + 0.0144323 prot_P56761 [chloroplast] + 0.00342562 prot_P56779 [chloroplast] + 0.00150243 prot_P56781 [chloroplast] + 0.0025454 prot_P56782 [chloroplast] + 0.00239724 prot_P56790 [chloroplast] + 0.00163125 prot_P60129 [chloroplast] + 0.00139477 prot_P61839 [chloroplast] + 0.00161446 prot_P62095 [chloroplast] + 0.00152104 prot_P62100 [chloroplast] + 0.00138054 prot_P62109 [chloroplast] + 0.00172321 prot_P62113 [chloroplast] -> O2, oxygen [chloroplast] + 4 H+, proton [thylakoidLumen] + 2 Plastoquinol-9 [chloroplast]
   Genes: ATZin9_CG10140 and ATZin9_CG10200 and ATZin9_CG10550 and ATZin9_CG10860 and AtCg00070 and AtCg00080 and AtCg00220 and AtCg00270 and AtCg00300 and AtCg00550 and AtCg00560 and AtCg00570 and AtCg00580 and AtCg00690 and AtCg00700 and ATZin9_1G15510 and ATZin9_1G42340 and ATZin9_1G59980 and ATZin9_1G70640 and ATZin9_2G15290 and ATZin9_2G30920 and ATZin9_3G30300 and ATZin9_4G14790 and ATZin9_5G64690
   KEGG R09503; MetaNetX MNXR112923

787. photosystem II (PSII_h_EXP_355), EC 1.10.3.9
   2 H2O, water [chloroplast] + 4 H+, proton [chloroplast] + 4 Photon [chloroplast] + 2 Plastoquinone-9 [chloroplast] + 0.00585607 prot_G00178 [chloroplast] + 0.00847227 prot_G00239 [chloroplast] + 0.0043989 prot_G00309 [chloroplast] + 0.00851752 prot_G00338 [chloroplast] + 0.00354605 prot_G00453 [chloroplast] + 0.00411388 prot_G00557 [chloroplast] + 0.00334461 prot_G00950 [chloroplast] + 0.00747528 prot_G00967 [chloroplast] + 0.0106338 prot_G01351 [chloroplast] + 0.0170967 prot_G01575 [chloroplast] + 0.0118793 prot_G01598 [chloroplast] + 0.0033811 prot_G01628 [chloroplast] + 0.0254697 prot_G01688 [chloroplast] + 0.0144323 prot_P56761 [chloroplast] + 0.00342562 prot_P56779 [chloroplast] + 0.00150243 prot_P56781 [chloroplast] + 0.0025454 prot_P56782 [chloroplast] + 0.00239724 prot_P56790 [chloroplast] + 0.00163125 prot_P60129 [chloroplast] + 0.00139477 prot_P61839 [chloroplast] + 0.00161446 prot_P62095 [chloroplast] + 0.00152104 prot_P62100 [chloroplast] + 0.00138054 prot_P62109 [chloroplast] + 0.00172321 prot_P62113 [chloroplast] -> O2, oxygen [chloroplast] + 4 H+, proton [thylakoidLumen] + 2 Plastoquinol-9 [chloroplast]
   Genes: ATZin9_CG10140 and ATZin9_CG10200 and ATZin9_CG10540 and ATZin9_CG10870 and AtCg00070 and AtCg00080 and AtCg00220 and AtCg00270 and AtCg00300 and AtCg00550 and AtCg00560 and AtCg00570 and AtCg00580 and AtCg00690 and AtCg00700 and ATZin9_1G15510 and ATZin9_1G42340 and ATZin9_1G59980 and ATZin9_1G70640 and ATZin9_2G15290 and ATZin9_2G30920 and ATZin9_3G30300 and ATZin9_4G14790 and ATZin9_5G64690
   KEGG R09503; MetaNetX MNXR112923

788. photosystem II (PSII_h_EXP_356), EC 1.10.3.9
   2 H2O, water [chloroplast] + 4 H+, proton [chloroplast] + 4 Photon [chloroplast] + 2 Plastoquinone-9 [chloroplast] + 0.00585607 prot_G00178 [chloroplast] + 0.00847227 prot_G00239 [chloroplast] + 0.0043989 prot_G00309 [chloroplast] + 0.00851752 prot_G00338 [chloroplast] + 0.00354605 prot_G00453 [chloroplast] + 0.00411388 prot_G00557 [chloroplast] + 0.00334461 prot_G00950 [chloroplast] + 0.00747528 prot_G00967 [chloroplast] + 0.0106338 prot_G01351 [chloroplast] + 0.0230915 prot_G01582 [chloroplast] + 0.0170967 prot_G01652 [chloroplast] + 0.0118793 prot_G01653 [chloroplast] + 0.0033811 prot_G01668 [chloroplast] + 0.0144323 prot_P56761 [chloroplast] + 0.00342562 prot_P56779 [chloroplast] + 0.00150243 prot_P56781 [chloroplast] + 0.0025454 prot_P56782 [chloroplast] + 0.00239724 prot_P56790 [chloroplast] + 0.00163125 prot_P60129 [chloroplast] + 0.00139477 prot_P61839 [chloroplast] + 0.00161446 prot_P62095 [chloroplast] + 0.00152104 prot_P62100 [chloroplast] + 0.00138054 prot_P62109 [chloroplast] + 0.00172321 prot_P62113 [chloroplast] -> O2, oxygen [chloroplast] + 4 H+, proton [thylakoidLumen] + 2 Plastoquinol-9 [chloroplast]
   Genes: ATZin9_CG10040 and ATZin9_CG10330 and ATZin9_CG10440 and ATZin9_CG10930 and AtCg00070 and AtCg00080 and AtCg00220 and AtCg00270 and AtCg00300 and AtCg00550 and AtCg00560 and AtCg00570 and AtCg00580 and AtCg00690 and AtCg00700 and ATZin9_1G15510 and ATZin9_1G42340 and ATZin9_1G59980 and ATZin9_1G70640 and ATZin9_2G15290 and ATZin9_2G30920 and ATZin9_3G30300 and ATZin9_4G14790 and ATZin9_5G64690
   KEGG R09503; MetaNetX MNXR112923